Cardiolipin Biosynthesis CL(i-12:0/13:0/18:0/22:0) (SMP0305899)

Organism: Mus musculus
Category: Metabolite Pathway / Metabolic

Summary:
Cardiolipin (CL) is an important component of the inner mitochondrial membrane where it constitutes about 20% of the total lipid composition. It is essential for the optimal function of numerous enzymes that are involved in mitochondrial energy metabolism (Wikipedia). Cardiolipin biosynthesis occurs mainly in the mitochondria, but there also exists an alternative synthesis route for CDP-diacylglycerol that takes place in the endoplasmic reticulum. This second route may supplement this pathway. All membrane-localized enzymes are coloured dark green in the image. First, dihydroxyacetone phosphate (or glycerone phosphate) from glycolysis is used by the cytosolic enzyme glycerol-3-phosphate dehydrogenase [NAD(+)] to synthesize sn-glycerol 3-phosphate. Second, the mitochondrial outer membrane enzyme glycerol-3-phosphate acyltransferase esterifies an acyl-group to the sn-1 position of sn-glycerol 3-phosphate to form 1-acyl-sn-glycerol 3-phosphate (lysophosphatidic acid or LPA). Third, the enzyme 1-acyl-sn-glycerol-3-phosphate acyltransferase converts LPA into phosphatidic acid (PA or 1,2-diacyl-sn-glycerol 3-phosphate) by esterifying an acyl-group to the sn-2 position of the glycerol backbone. PA is then transferred to the inner mitochondrial membrane to continue cardiolipin synthesis. Fourth, magnesium-dependent phosphatidate cytidylyltransferase catalyzes the conversion of PA into CDP-diacylglycerol. Fifth, CDP-diacylglycerol--glycerol-3-phosphate 3-phosphatidyltransferase synthesizes phosphatidylglycerophosphate (PGP). Sixth, phosphatidylglycerophosphatase and protein-tyrosine phosphatase dephosphorylates PGP to form phosphatidylglycerol (PG). Last, cardiolipin synthase catalyzes the synthesis of cardiolipin by transferring a phosphatidyl group from a second CDP-diacylglycerol to PG. It requires a divalent metal cation cofactor.

References:
PMID 3027100, PMID 3755721, PMID 3015943, PMID 1721057, PMID 16682971, PMID 16141072